A KEGG organism pathway
Organism: Microbulbifer sp. GL-2 (Prokaryotes > Bacteria > other Gammaproteobacteria > Microbulbifer)
Projected from a reference pathway through KEGG orthologs, so not all of it need apply to this organism.

[Reactions]
- L-Methionine => S-Adenosyl-L-methionine. Orthophosphate + Diphosphate + S-Adenosyl-L-methionine <=> ATP + L-Methionine + H2O (R00177, EC 2.5.1.6). Catalysed by S-adenosylmethionine synthetase: metK (GL2_15210), GL2_04070.
- cis-beta-D-Glucosyl-2-hydroxycinnamate => cis-2-Hydroxycinnamate. cis-beta-D-Glucosyl-2-hydroxycinnamate + H2O <=> cis-2-Hydroxycinnamate + D-Glucose (R04998, EC 3.2.1.21). Catalysed by beta-glucosidase: celD_1 (GL2_26950), celD_2 (GL2_27020).
- 3-Dehydroshikimate => 3,5-Dehydroshikimate. 3-Dehydroshikimate + NADP+ <=> 3,5-Dehydroshikimate + NADPH + H+ (R12885, EC 1.1.1.25). Catalysed by shikimate dehydrogenase: aroE (GL2_13310).

The pathway described above: Biosynthesis of various plant secondary metabolites - Microbulbifer sp. GL-2
KEGG pathway micz00999
Class: Metabolism > Biosynthesis of other secondary metabolites
